One subsystem of 2702.168 (emmamglass/Gardnerella_Pangenome), a genome-scale metabolic model of Gardnerella vaginalis: 5 reactions and 5 genes.
The model file names no subsystems; reactions are grouped by the subsystem or pathway that their identifiers have in BiGG, VMH, KEGG or MetaCyc, so a group may be only a fragment of its pathway.
The model names genes by KEGG entries, such as gvg:HMPREF0421_20811. These are probably homologs, not this organism's own genes.

1. CTP:phosphatidate cytidyltransferase, EC 2.7.7.41
   CTP + 1,2-diacyl-sn-glycerol 3-phosphate ⇌ PPi + CDP-diacylglycerol  (cytosol)
   Genes: gvg:HMPREF0421_20811

2. Cdp-Diacylglycerol:Phosphatidylglycerol 3-Phosphatidyltransferase, EC 2.7.8.-
   CDP-diacylglycerol + Phosphatidylglycerol ⇌ Cardiolipin + CMP + H+  (cytosol)
   Genes: gvg:HMPREF0421_20814

3. CDPdiacylglycerol:sn-glycerol-3-phosphate 3-phosphatidyltransferase, EC 2.7.8.5
   Glycerol-3-phosphate + CDP-diacylglycerol ⇌ Phosphatidylglycerophosphate + CMP + H+  (cytosol)
   Genes: gvh:HMPREF9231_0710 or gvg:HMPREF0421_20870

4. 1.1.1.8-RXN, EC 1.1.1.94
   NAD + Glycerol-3-phosphate ⇌ NADH + H+ + Glycerone-phosphate  (cytosol)
   Genes: gvh:HMPREF9231_1244

5. Glycerol-3-Phosphate Dehydrogenase (Nad(P)+)-(Nadp), EC 1.1.1.94
   NADP + Glycerol-3-phosphate ⇌ NADPH + H+ + Glycerone-phosphate  (cytosol)
   Genes: gvh:HMPREF9231_1244

Genes: gvg:HMPREF0421_20814, gvg:HMPREF0421_20811, gvh:HMPREF9231_0710, gvg:HMPREF0421_20870, gvh:HMPREF9231_1244

Subsystem: Glycerophospholipid metabolism